Carbon metabolism - Rahnella sikkimica
KEGG pathway rox01200
Organism: Rahnella sikkimica (Prokaryotes > Bacteria > Enterobacteria > Rahnella)
Projected from a reference pathway through KEGG orthologs, so not all of it need apply to this organism.
Class: Pathway map

Carbon metabolism is the most basic aspect of life. This map presents an overall view of central carbon metabolism, where the number of carbons is shown for each compound denoted by a circle, excluding a cofactor (CoA, CoM, THF, or THMPT) that is replaced by an asterisk. The map contains carbon utilization pathways of glycolysis (map00010), pentose phosphate pathway (map00030), and citrate cycle (map00020), and six known carbon fixation pathways (map00710 and map00720) as well as some pathways of methane metabolism (map00680). The six carbon fixation pathways are: (1) reductive pentose phosphate cycle (Calvin cycle) in plants and cyanobacteria that perform oxygenic photosynthesis, (2) reductive citrate cycle in photosynthetic green sulfur bacteria and some chemolithoautotrophs, (3) 3-hydroxypropionate bi-cycle in photosynthetic green nonsulfur bacteria, two variants of 4-hydroxybutyrate pathways in Crenarchaeota called (4) hydroxypropionate-hydroxybutyrate cycle and (5) dicarboxylate-hydroxybutyrate cycle, and (6) reductive acetyl-CoA pathway in methanogenic bacteria.

Glycolysis (Embden-Meyerhof pathway), glucose => pyruvate (module M00001, complete in this genome)
1. alpha-D-Glucose => alpha-D-Glucose 6-phosphate. ATP + alpha-D-Glucose <=> ADP + alpha-D-Glucose 6-phosphate (R01786, EC 2.7.1.2). Catalysed by glucokinase: BV494_00945.
2. alpha-D-Glucose 6-phosphate <=> D-Fructose 6-phosphate (R13199, EC 5.3.1.9). Catalysed by glucose-6-phosphate isomerase: BV494_18545.
3. D-Fructose 6-phosphate => D-Fructose 1,6-bisphosphate. ATP + D-Fructose 6-phosphate <=> ADP + D-Fructose 1,6-bisphosphate (R00756, EC 2.7.1.11). Catalysed by 6-phosphofructokinase 1: BV494_17375; 6-phosphofructokinase 2: BV494_20750.
4. D-Fructose 1,6-bisphosphate <=> Glycerone phosphate + D-Glyceraldehyde 3-phosphate (R01068, EC 4.1.2.13). Catalysed by fructose-bisphosphate aldolase, class II: BV494_12650; fructose-bisphosphate aldolase, class I: BV494_21815.
5. Glycerone phosphate <=> D-Glyceraldehyde 3-phosphate. D-Glyceraldehyde 3-phosphate <=> Glycerone phosphate (R01015, EC 5.3.1.1). Catalysed by triosephosphate isomerase (TIM): BV494_17385.
6. D-Glyceraldehyde 3-phosphate <=> 3-Phospho-D-glyceroyl phosphate. D-Glyceraldehyde 3-phosphate + Orthophosphate + NAD+ <=> 3-Phospho-D-glyceroyl phosphate + NADH + H+ (R01061, EC 1.2.1.12). Catalysed by glyceraldehyde 3-phosphate dehydrogenase (phosphorylating): BV494_04970.
7. 3-Phospho-D-glyceroyl phosphate <=> 3-Phospho-D-glycerate. ATP + 3-Phospho-D-glycerate <=> ADP + 3-Phospho-D-glyceroyl phosphate (R01512, EC 2.7.2.3). Catalysed by phosphoglycerate kinase: BV494_12655.
8. 3-Phospho-D-glycerate <=> 2-Phospho-D-glycerate. 2-Phospho-D-glycerate <=> 3-Phospho-D-glycerate (R01518, EC 5.4.2.11, 5.4.2.12). Catalysed by 2,3-bisphosphoglycerate-dependent phosphoglycerate mutase: gpmA (BV494_10720); 2,3-bisphosphoglycerate-independent phosphoglycerate mutase: BV494_17325; 2,3-bisphosphoglycerate-dependent phosphoglycerate mutase: BV494_13795.
9. 2-Phospho-D-glycerate <=> Phosphoenolpyruvate. 2-Phospho-D-glycerate <=> Phosphoenolpyruvate + H2O (R00658, EC 4.2.1.11). Catalysed by enolase 1/2/3: BV494_20180.
10. Phosphoenolpyruvate => Pyruvate. ATP + Pyruvate <=> ADP + Phosphoenolpyruvate (R00200, EC 2.7.1.40). Catalysed by pyruvate kinase: BV494_04400, BV494_08750.

Citrate cycle (TCA cycle, Krebs cycle) (module M00009, complete in this genome)
1. Acetyl-CoA + Oxaloacetate <=> Citrate. Citrate + CoA <=> Acetyl-CoA + H2O + Oxaloacetate (R00351, EC 2.3.3.1). Catalysed by citrate synthase: BV494_10875.
2. Citrate => Isocitrate. Citrate <=> cis-Aconitate + H2O (R01325, EC 4.2.1.3). Catalysed by aconitate hydratase: BV494_03820; aconitate hydratase 2 / 2-methylisocitrate dehydratase: BV494_13295. Then: Isocitrate <=> cis-Aconitate + H2O (R01900, EC 4.2.1.3). Catalysed by aconitate hydratase: BV494_03820; aconitate hydratase 2 / 2-methylisocitrate dehydratase: BV494_13295. Alternatively: Citrate <=> Isocitrate (R01324, EC 4.2.1.3). Catalysed by aconitate hydratase: BV494_03820; aconitate hydratase 2 / 2-methylisocitrate dehydratase: BV494_13295.
3. Isocitrate => 2-Oxoglutarate. Isocitrate + NADP+ <=> Oxalosuccinate + NADPH + H+ (R01899, EC 1.1.1.42). Catalysed by isocitrate dehydrogenase: BV494_09535. Then: Oxalosuccinate <=> 2-Oxoglutarate + CO2 (R00268, EC 1.1.1.42). Catalysed by isocitrate dehydrogenase: BV494_09535. Alternatively: Isocitrate + NADP+ <=> 2-Oxoglutarate + CO2 + NADPH + H+ (R00267, EC 1.1.1.42). Catalysed by isocitrate dehydrogenase: BV494_09535.
4. 2-Oxoglutarate + Enzyme N6-(lipoyl)lysine => [Dihydrolipoyllysine-residue succinyltransferase] S-succinyldihydrolipoyllysine. 2-Oxoglutarate + Thiamin diphosphate <=> 3-Carboxy-1-hydroxypropyl-ThPP + CO2 (R00621, EC 1.2.4.2). Catalysed by 2-oxoglutarate dehydrogenase E1 component: BV494_10850. Then: 3-Carboxy-1-hydroxypropyl-ThPP + Enzyme N6-(lipoyl)lysine <=> [Dihydrolipoyllysine-residue succinyltransferase] S-succinyldihydrolipoyllysine + Thiamin diphosphate (R03316, EC 1.2.4.2). Catalysed by 2-oxoglutarate dehydrogenase E1 component: BV494_10850. Alternatively: 2-Oxoglutarate + Enzyme N6-(lipoyl)lysine <=> [Dihydrolipoyllysine-residue succinyltransferase] S-succinyldihydrolipoyllysine + CO2 (R01700, EC 1.2.4.2). Catalysed by 2-oxoglutarate dehydrogenase E1 component: BV494_10850.
5. [Dihydrolipoyllysine-residue succinyltransferase] S-succinyldihydrolipoyllysine => Succinyl-CoA + Enzyme N6-(dihydrolipoyl)lysine. Succinyl-CoA + Enzyme N6-(dihydrolipoyl)lysine <=> CoA + [Dihydrolipoyllysine-residue succinyltransferase] S-succinyldihydrolipoyllysine (R02570, EC 2.3.1.61). Catalysed by 2-oxoglutarate dehydrogenase E2 component (dihydrolipoamide succinyltransferase): BV494_10845.
6. Enzyme N6-(dihydrolipoyl)lysine => Enzyme N6-(lipoyl)lysine. Enzyme N6-(dihydrolipoyl)lysine + NAD+ <=> Enzyme N6-(lipoyl)lysine + NADH + H+ (R07618, EC 1.8.1.4). Catalysed by dihydrolipoyl dehydrogenase: BV494_13300.
7. Succinyl-CoA <=> Succinate. ATP + Succinate + CoA <=> ADP + Orthophosphate + Succinyl-CoA (R00405, EC 6.2.1.5). Catalysed by succinyl-CoA synthetase alpha subunit: BV494_10835; succinyl-CoA synthetase beta subunit: BV494_10840.
8. Succinate <=> Fumarate. Quinone + Succinate <=> Hydroquinone + Fumarate (R02164, EC 1.3.5.1). Catalysed by succinate dehydrogenase flavoprotein subunit: BV494_10860; succinate dehydrogenase iron-sulfur subunit: sdhB (BV494_10855); succinate dehydrogenase cytochrome b subunit: BV494_10870; succinate dehydrogenase membrane anchor subunit: BV494_10865; succinate dehydrogenase flavoprotein subunit: BV494_14680; succinate dehydrogenase iron-sulfur subunit: BV494_14685; succinate dehydrogenase subunit C: BV494_14690; succinate dehydrogenase subunit D: BV494_14695.
9. Fumarate <=> (S)-Malate. (S)-Malate <=> Fumarate + H2O (R01082, EC 4.2.1.2). Catalysed by fumarate hydratase, class I: BV494_22200; fumarate hydratase, class II: BV494_06005.
10. (S)-Malate => Oxaloacetate. (S)-Malate + NAD+ <=> Oxaloacetate + NADH + H+ (R00342, EC 1.1.1.37). Catalysed by malate dehydrogenase: BV494_14425. Alternatively: (S)-Malate + Quinone <=> Oxaloacetate + Hydroquinone (R00361, EC 1.1.5.4). Catalysed by malate dehydrogenase (quinone): BV494_16090, BV494_16095.

Pentose phosphate pathway, non-oxidative phase, fructose-6P => ribose-5P (module M00007, complete in this genome)
1. D-Fructose 6-phosphate + D-Glyceraldehyde 3-phosphate <=> D-Erythrose 4-phosphate + D-Xylulose 5-phosphate (R01067, EC 2.2.1.1). Catalysed by transketolase: BV494_00690, BV494_01560, BV494_01565, BV494_12670.
2. D-Erythrose 4-phosphate + D-Fructose 6-phosphate <=> Sedoheptulose 7-phosphate + D-Glyceraldehyde 3-phosphate. Sedoheptulose 7-phosphate + D-Glyceraldehyde 3-phosphate <=> D-Erythrose 4-phosphate + D-Fructose 6-phosphate (R08575, EC 2.2.1.2). Catalysed by transaldolase: BV494_13740.
3. Sedoheptulose 7-phosphate + D-Glyceraldehyde 3-phosphate <=> D-Ribose 5-phosphate + D-Xylulose 5-phosphate (R01641, EC 2.2.1.1). Catalysed by transketolase: BV494_00690, BV494_01560, BV494_01565, BV494_12670.
4. D-Xylulose 5-phosphate <=> D-Ribulose 5-phosphate. D-Ribulose 5-phosphate <=> D-Xylulose 5-phosphate (R01529, EC 5.1.3.1). Catalysed by ribulose-phosphate 3-epimerase: BV494_15350.
5. D-Ribulose 5-phosphate <=> D-Ribose 5-phosphate. D-Ribose 5-phosphate <=> D-Ribulose 5-phosphate (R01056, EC 5.3.1.6). Catalysed by ribose 5-phosphate isomerase A: BV494_12610.

Glyoxylate cycle (module M00012, complete in this genome)
1. Acetyl-CoA + Oxaloacetate <=> Citrate. Reaction R00351 (BV494_10875), as in step 1 of module M00009.
2. Citrate => cis-Aconitate. Reaction R01325 (BV494_03820, BV494_13295), as in step 2 of module M00009.
3. cis-Aconitate => Isocitrate. Reaction R01900 (BV494_03820, BV494_13295), as in step 2 of module M00009.
4. Isocitrate => Glyoxylate. Isocitrate <=> Succinate + Glyoxylate (R00479, EC 4.1.3.1). Catalysed by isocitrate/methylisocitrate lyase: BV494_18475.
5. Acetyl-CoA + Glyoxylate <=> (S)-Malate. (S)-Malate + CoA <=> Acetyl-CoA + H2O + Glyoxylate (R00472, EC 2.3.3.9). Catalysed by malate synthase: BV494_18470.
6. (S)-Malate <=> Oxaloacetate. Reaction R00342 (BV494_14425), as in step 10 of module M00009.

Glycine cleavage system (module M00621, complete in this genome)
1. Glycine + Lipoylprotein <=> [Protein]-S8-aminomethyldihydrolipoyllysine + CO2 (R03425, EC 1.4.4.2). Catalysed by glycine cleavage system P protein (glycine dehydrogenase): BV494_12550.
2. [Protein]-S8-aminomethyldihydrolipoyllysine + Tetrahydrofolate <=> Dihydrolipoylprotein + 5,10-Methylenetetrahydrofolate + Ammonia (R04125, EC 2.1.2.10). Catalysed by glycine cleavage system T protein (aminomethyltransferase): BV494_12560.
3. Dihydrolipoylprotein => Lipoylprotein. Dihydrolipoylprotein + NAD+ <=> Lipoylprotein + NADH + H+ (R03815, EC 1.8.1.4). Catalysed by dihydrolipoyl dehydrogenase: BV494_13300.
4. From the substrate of step 2: Glycine + Tetrahydrofolate => Ammonia + 5,10-Methylenetetrahydrofolate. Glycine + Tetrahydrofolate + NAD+ <=> 5,10-Methylenetetrahydrofolate + Ammonia + CO2 + NADH + H+ (R01221, EC 1.4.1.27). Catalysed by glycine cleavage system P protein (glycine dehydrogenase): BV494_12550; dihydrolipoyl dehydrogenase: BV494_13300; glycine cleavage system T protein (aminomethyltransferase): BV494_12560; glycine cleavage system H protein: BV494_12555.

Serine biosynthesis, glycerate-3P => serine (module M00020, complete in this genome)
1. 3-Phospho-D-glycerate => 3-Phosphonooxypyruvate. 3-Phospho-D-glycerate + NAD+ <=> 3-Phosphonooxypyruvate + NADH + H+ (R01513, EC 1.1.1.95). Catalysed by D-3-phosphoglycerate dehydrogenase / 2-oxoglutarate reductase: BV494_12605.
2. 3-Phosphonooxypyruvate => O-Phospho-L-serine. O-Phospho-L-serine + 2-Oxoglutarate <=> 3-Phosphonooxypyruvate + L-Glutamate (R04173, EC 2.6.1.52). Catalysed by phosphoserine aminotransferase: BV494_02655.
3. O-Phospho-L-serine => L-Serine. O-Phospho-L-serine + H2O <=> L-Serine + Orthophosphate (R00582, EC 3.1.3.3). Catalysed by phosphoserine phosphatase: BV494_13860.

Pyruvate oxidation, pyruvate => acetyl-CoA (module M00307, complete in this genome)
1. Pyruvate + Thiamin diphosphate => 2-(alpha-Hydroxyethyl)thiamine diphosphate. Pyruvate + Thiamin diphosphate <=> 2-(alpha-Hydroxyethyl)thiamine diphosphate + CO2 (R00014, EC 1.2.4.1). Catalysed by pyruvate dehydrogenase E1 component: BV494_13310.
2. 2-(alpha-Hydroxyethyl)thiamine diphosphate + Enzyme N6-(lipoyl)lysine <=> [Dihydrolipoyllysine-residue acetyltransferase] S-acetyldihydrolipoyllysine + Thiamin diphosphate (R03270, EC 1.2.4.1). Catalysed by pyruvate dehydrogenase E1 component: BV494_13310.
3. [Dihydrolipoyllysine-residue acetyltransferase] S-acetyldihydrolipoyllysine => Acetyl-CoA + Enzyme N6-(dihydrolipoyl)lysine. Acetyl-CoA + Enzyme N6-(dihydrolipoyl)lysine <=> CoA + [Dihydrolipoyllysine-residue acetyltransferase] S-acetyldihydrolipoyllysine (R02569, EC 2.3.1.12). Catalysed by pyruvate dehydrogenase E2 component (dihydrolipoyllysine-residue acetyltransferase): aceF (BV494_13305).
* Alternative to steps 1-3: Pyruvate => Acetyl-CoA. Pyruvate + CoA + NAD+ <=> Acetyl-CoA + CO2 + NADH + H+ (R00209, EC 1.2.1.104). Catalysed by pyruvate dehydrogenase E1 component: BV494_13310; dihydrolipoyl dehydrogenase: BV494_13300; pyruvate dehydrogenase E2 component (dihydrolipoyllysine-residue acetyltransferase): aceF. Alternatively: 2 Reduced ferredoxin + Acetyl-CoA + CO2 + 2 H+ <=> 2 Oxidized ferredoxin + Pyruvate + CoA (R01196, EC 1.2.7.1). Catalysed by pyruvate-ferredoxin/flavodoxin oxidoreductase: BV494_05125. Alternatively: Pyruvate + CoA + Oxidized flavodoxin <=> Acetyl-CoA + CO2 + Reduced flavodoxin (R10866, EC 1.2.8.1). Catalysed by pyruvate-ferredoxin/flavodoxin oxidoreductase: BV494_05125.
4. Enzyme N6-(dihydrolipoyl)lysine => Enzyme N6-(lipoyl)lysine. Reaction R07618 (BV494_13300), as in step 6 of module M00009.

Cysteine biosynthesis, serine => cysteine (module M00021, complete in this genome)
1. L-Serine => O-Acetyl-L-serine. L-Serine + Acetyl-CoA <=> O-Acetyl-L-serine + CoA (R00586, EC 2.3.1.30). Catalysed by serine O-acetyltransferase: BV494_17350.
2. O-Acetyl-L-serine + Hydrogen sulfide => L-Cysteine. O-Acetyl-L-serine + Hydrogen sulfide <=> L-Cysteine + Acetate (R00897, EC 2.5.1.47). Catalysed by cysteine synthase: BV494_00795, BV494_11815.

Phosphate acetyltransferase-acetate kinase pathway, acetyl-CoA => acetate (module M00579, complete in this genome)
1. Acetyl-CoA <=> Acetyl phosphate. Acetyl-CoA + Orthophosphate <=> CoA + Acetyl phosphate (R00230, EC 2.3.1.8). Catalysed by phosphate acetyltransferase: BV494_01570.
2. Acetyl phosphate <=> Acetate. ATP + Acetate <=> ADP + Acetyl phosphate (R00315, EC 2.7.2.1). Catalysed by acetate kinase: BV494_01575.

Reductive pentose phosphate cycle (Calvin cycle) (module M00165, partly present)
1. CO2 + D-Ribulose 1,5-bisphosphate => 3-Phospho-D-glycerate. Reaction R00024. No gene is listed for this step.
2. 3-Phospho-D-glycerate <=> 3-Phospho-D-glyceroyl phosphate. Reaction R01512 (BV494_12655), as in step 7 of module M00001.
3. 3-Phospho-D-glyceroyl phosphate <=> D-Glyceraldehyde 3-phosphate. Reaction R01061 (BV494_04970), as in step 6 of module M00001.
4. D-Glyceraldehyde 3-phosphate <=> Glycerone phosphate. Reaction R01015 (BV494_17385), as in step 5 of module M00001.
5. D-Glyceraldehyde 3-phosphate + Glycerone phosphate <=> D-Fructose 1,6-bisphosphate. Reaction R01068 (BV494_12650, BV494_21815), as in step 4 of module M00001.
6. D-Fructose 1,6-bisphosphate => D-Fructose 6-phosphate. D-Fructose 1,6-bisphosphate + H2O <=> D-Fructose 6-phosphate + Orthophosphate (R00762, EC 3.1.3.11). Catalysed by fructose-1,6-bisphosphatase II: BV494_17410; fructose-1,6-bisphosphatase I: BV494_14450.
7. D-Fructose 6-phosphate + D-Glyceraldehyde 3-phosphate <=> D-Erythrose 4-phosphate + D-Xylulose 5-phosphate. Reaction R01067 (BV494_00690, BV494_01560, BV494_01565, BV494_12670), as in step 1 of module M00007.
8. D-Erythrose 4-phosphate + Glycerone phosphate => Sedoheptulose 1,7-bisphosphate. Sedoheptulose 1,7-bisphosphate <=> Glycerone phosphate + D-Erythrose 4-phosphate (R01829, EC 4.1.2.13). Catalysed by fructose-bisphosphate aldolase, class II: BV494_12650; fructose-bisphosphate aldolase, class I: BV494_21815.
9. From the product of step 7: D-Erythrose 4-phosphate + D-Fructose 6-phosphate <=> Sedoheptulose 7-phosphate + D-Glyceraldehyde 3-phosphate. Reaction R08575 (BV494_13740), as in step 2 of module M00007.
10. From the product of step 8: Sedoheptulose 1,7-bisphosphate => Sedoheptulose 7-phosphate. Reaction R01845. No gene is listed for this step.
11. Sedoheptulose 7-phosphate + D-Glyceraldehyde 3-phosphate <=> D-Ribose 5-phosphate + D-Xylulose 5-phosphate. Reaction R01641 (BV494_00690, BV494_01560, BV494_01565, BV494_12670), as in step 3 of module M00007.
12. D-Ribose 5-phosphate <=> D-Ribulose 5-phosphate. Reaction R01056 (BV494_12610), as in step 5 of module M00007.
13. From the product of step 11: D-Xylulose 5-phosphate <=> D-Ribulose 5-phosphate. Reaction R01529 (BV494_15350), as in step 4 of module M00007.
14. D-Ribulose 5-phosphate => D-Ribulose 1,5-bisphosphate. ATP + D-Ribulose 5-phosphate <=> ADP + D-Ribulose 1,5-bisphosphate (R01523, EC 2.7.1.19). Catalysed by phosphoribulokinase: BV494_15250.

Pentose phosphate pathway (Pentose phosphate cycle) (module M00004, partly present)
1. beta-D-Glucose 6-phosphate => D-Glucono-1,5-lactone 6-phosphate. Reaction R02736 or R10907. No gene is listed for this step.
2. D-Glucono-1,5-lactone 6-phosphate => 6-Phospho-D-gluconate. D-Glucono-1,5-lactone 6-phosphate + H2O <=> 6-Phospho-D-gluconate (R02035, EC 3.1.1.31). Catalysed by 6-phosphogluconolactonase: BV494_10645.
3. 6-Phospho-D-gluconate => D-Ribulose 5-phosphate. 6-Phospho-D-gluconate + NADP+ <=> D-Ribulose 5-phosphate + CO2 + NADPH + H+ (R01528, EC 1.1.1.44). Catalysed by 6-phosphogluconate dehydrogenase: BV494_08105. Alternatively: 6-Phospho-D-gluconate + NAD+ <=> D-Ribulose 5-phosphate + CO2 + NADH + H+ (R10221, EC 1.1.1.343). Catalysed by 6-phosphogluconate dehydrogenase: BV494_08105.
4. D-Ribulose 5-phosphate <=> D-Xylulose 5-phosphate. Reaction R01529 (BV494_15350), as in step 4 of module M00007.
5. From the product of step 3: D-Ribulose 5-phosphate <=> D-Ribose 5-phosphate. Reaction R01056 (BV494_12610), as in step 5 of module M00007.
6. D-Ribose 5-phosphate + D-Xylulose 5-phosphate <=> Sedoheptulose 7-phosphate + D-Glyceraldehyde 3-phosphate. Reaction R01641 (BV494_00690, BV494_01560, BV494_01565, BV494_12670), as in step 3 of module M00007.
7. Sedoheptulose 7-phosphate + D-Glyceraldehyde 3-phosphate <=> D-Erythrose 4-phosphate + D-Fructose 6-phosphate. Reaction R08575 (BV494_13740), as in step 2 of module M00007.
8. D-Erythrose 4-phosphate + D-Xylulose 5-phosphate <=> D-Fructose 6-phosphate + D-Glyceraldehyde 3-phosphate. Reaction R01067 (BV494_00690, BV494_01560, BV494_01565, BV494_12670), as in step 1 of module M00007.
9. D-Fructose 6-phosphate <=> alpha-D-Glucose 6-phosphate. Reaction R13199 (BV494_18545), as in step 2 of module M00001.
10. alpha-D-Glucose 6-phosphate <=> beta-D-Glucose 6-phosphate (R02739, EC 5.3.1.9). Catalysed by glucose-6-phosphate isomerase: BV494_18545.

Reductive citrate cycle (Arnon-Buchanan cycle) (module M00173, partly present)
1. Acetyl-CoA <=> Pyruvate. Reaction R01196 (BV494_05125), as in the alternative to steps 1-3 of module M00307. Alternatively: Reaction R10866 (BV494_05125), as in the alternative to steps 1-3 of module M00307.
2. Pyruvate => Phosphoenolpyruvate. ATP + Pyruvate + H2O <=> AMP + Phosphoenolpyruvate + Orthophosphate (R00199, EC 2.7.9.2). Catalysed by pyruvate, water dikinase: BV494_08825.
3. Phosphoenolpyruvate => Oxaloacetate. Orthophosphate + Oxaloacetate <=> H2O + Phosphoenolpyruvate + CO2 (R00345, EC 4.1.1.31). Catalysed by phosphoenolpyruvate carboxylase: BV494_17490.
4. Oxaloacetate <=> (S)-Malate. Reaction R00342 (BV494_14425), as in step 10 of module M00009.
5. (S)-Malate <=> Fumarate. Reaction R01082 (BV494_22200, BV494_06005), as in step 9 of module M00009.
6. Fumarate <=> Succinate. Reaction R02164 (BV494_10860, sdhB, BV494_10870, BV494_10865, BV494_14680, BV494_14685, BV494_14690, BV494_14695), as in step 8 of module M00009.
7. Succinate <=> Succinyl-CoA. Reaction R00405 (BV494_10835, BV494_10840), as in step 7 of module M00009.
8. Succinyl-CoA <=> 2-Oxoglutarate. Reaction R01197. No gene is listed for this step.
9. 2-Oxoglutarate <=> Isocitrate. Reaction R00267 (BV494_09535), as in step 3 of module M00009.
10. Isocitrate => cis-Aconitate. Reaction R01900 (BV494_03820, BV494_13295), as in step 2 of module M00009.
11. cis-Aconitate => Citrate. Reaction R01325 (BV494_03820, BV494_13295), as in step 2 of module M00009.
12. Citrate => (3S)-Citryl-CoA. Reaction R01322. No gene is listed for this step.
13. (3S)-Citryl-CoA => Oxaloacetate + Acetyl-CoA. Reaction R00354. No gene is listed for this step.

Semi-phosphorylative Entner-Doudoroff pathway, gluconate => glycerate-3P (module M00308, partly present)
1. D-Gluconic acid => 2-Dehydro-3-deoxy-D-gluconate. Reaction R01538. No gene is listed for this step.
2. 2-Dehydro-3-deoxy-D-gluconate => 2-Dehydro-3-deoxy-6-phospho-D-gluconate. ATP + 2-Dehydro-3-deoxy-D-gluconate <=> ADP + 2-Dehydro-3-deoxy-6-phospho-D-gluconate (R01541, EC 2.7.1.45). Catalysed by 2-dehydro-3-deoxygluconokinase: BV494_16180.
3. 2-Dehydro-3-deoxy-6-phospho-D-gluconate <=> D-Glyceraldehyde 3-phosphate + Pyruvate (R05605, EC 4.1.2.14). Catalysed by 2-dehydro-3-deoxyphosphogluconate aldolase / (4S)-4-hydroxy-2-oxoglutarate aldolase: BV494_04415.
4. D-Glyceraldehyde 3-phosphate <=> 3-Phospho-D-glyceroyl phosphate. Reaction R01061 (BV494_04970), as in step 6 of module M00001.
5. 3-Phospho-D-glyceroyl phosphate <=> 3-Phospho-D-glycerate. Reaction R01512 (BV494_12655), as in step 7 of module M00001.

Further reactions
* Acetyl-CoA => Malonyl-CoA. ATP + Acetyl-CoA + HCO3- <=> ADP + Orthophosphate + Malonyl-CoA (R00742, EC 6.4.1.2). Catalysed by acetyl-CoA carboxylase, biotin carboxylase subunit: BV494_18870; acetyl-CoA carboxylase carboxyl transferase subunit alpha: BV494_21350; acetyl-CoA carboxylase carboxyl transferase subunit beta: BV494_01465; acetyl-CoA carboxylase biotin carboxyl carrier protein: BV494_18875, BV494_22450.
* 3-Hydroxypropionyl-CoA => Propenoyl-CoA. 3-Hydroxypropionyl-CoA <=> Propenoyl-CoA + H2O (R03045, EC 4.2.1.17). Catalysed by 3-hydroxyacyl-CoA dehydrogenase / enoyl-CoA hydratase / 3-hydroxybutyryl-CoA epimerase: BV494_01335; 3-hydroxyacyl-CoA dehydrogenase / enoyl-CoA hydratase / 3-hydroxybutyryl-CoA epimerase / enoyl-CoA isomerase: BV494_18235.
* Crotonoyl-CoA <=> (S)-3-Hydroxybutanoyl-CoA. (S)-3-Hydroxybutanoyl-CoA <=> Crotonoyl-CoA + H2O (R03026, EC 4.2.1.17). Catalysed by 3-hydroxyacyl-CoA dehydrogenase / enoyl-CoA hydratase / 3-hydroxybutyryl-CoA epimerase: BV494_01335; 3-hydroxyacyl-CoA dehydrogenase / enoyl-CoA hydratase / 3-hydroxybutyryl-CoA epimerase / enoyl-CoA isomerase: BV494_18235.
* (S)-3-Hydroxybutanoyl-CoA <=> Acetoacetyl-CoA. (S)-3-Hydroxybutanoyl-CoA + NAD+ <=> Acetoacetyl-CoA + NADH + H+ (R01975, EC 1.1.1.35). Catalysed by 3-hydroxyacyl-CoA dehydrogenase / enoyl-CoA hydratase / 3-hydroxybutyryl-CoA epimerase: BV494_01335; 3-hydroxyacyl-CoA dehydrogenase / enoyl-CoA hydratase / 3-hydroxybutyryl-CoA epimerase / enoyl-CoA isomerase: BV494_18235.
* Hydrogen peroxide => Oxygen. 2 Hydrogen peroxide <=> Oxygen + 2 H2O (R00009, EC 1.11.1.6). Catalysed by catalase: BV494_01720, BV494_18155.
* Glycine => L-Serine. 5,10-Methylenetetrahydrofolate + Glycine + H2O <=> Tetrahydrofolate + L-Serine (R00945, EC 2.1.2.1). Catalysed by glycine hydroxymethyltransferase: BV494_00410.
* (S)-Malate <=> Pyruvate. (S)-Malate + NAD+ <=> Pyruvate + CO2 + NADH + H+ (R00214, EC 1.1.1.38). Catalysed by malate dehydrogenase (oxaloacetate-decarboxylating): BV494_02440, BV494_22210.
* Acetate => Acetyl-CoA. ATP + Acetate + CoA <=> AMP + Diphosphate + Acetyl-CoA (R00235, EC 6.2.1.1). Catalysed by acetyl-CoA synthetase: BV494_14815.
* CO2 => Formate. CO2 + Hydrogen <=> Formate (R12754, EC 1.17.98.5). Catalysed by formate dehydrogenase (hydrogenase) / hydrogen-dependent carbon dioxide reductase: BV494_01040.
* 10-Formyltetrahydrofolate => 5,10-Methenyltetrahydrofolate. 5,10-Methenyltetrahydrofolate + H2O <=> 10-Formyltetrahydrofolate + H+ (R01655, EC 3.5.4.9). Catalysed by methylenetetrahydrofolate dehydrogenase (NADP+) / methenyltetrahydrofolate cyclohydrolase: BV494_11340.
* 5,10-Methenyltetrahydrofolate => 5,10-Methylenetetrahydrofolate. 5,10-Methylenetetrahydrofolate + NADP+ <=> 5,10-Methenyltetrahydrofolate + NADPH (R01220, EC 1.5.1.5). Catalysed by methylenetetrahydrofolate dehydrogenase (NADP+) / methenyltetrahydrofolate cyclohydrolase: BV494_11340.
* 5,10-Methylenetetrahydrofolate => 5-Methyltetrahydrofolate. 5-Methyltetrahydrofolate + NAD+ <=> 5,10-Methylenetetrahydrofolate + NADH + H+ (R07168, EC 1.5.1.54). Catalysed by methylenetetrahydrofolate reductase (NADH): BV494_17485.
* Oxaloacetate => Phosphoenolpyruvate. ATP + Oxaloacetate <=> ADP + Phosphoenolpyruvate + CO2 (R00341, EC 4.1.1.49). Catalysed by phosphoenolpyruvate carboxykinase (ATP): BV494_15425.
* (S)-Malate <=> Pyruvate + CO2. (S)-Malate + NADP+ <=> Pyruvate + CO2 + NADPH + H+ (R00216, EC 1.1.1.40). Catalysed by malate dehydrogenase (oxaloacetate-decarboxylating)(NADP+): BV494_00695.
* D-Ribose 5-phosphate <=> 5-Phospho-alpha-D-ribose 1-diphosphate. ATP + D-Ribose 5-phosphate <=> AMP + 5-Phospho-alpha-D-ribose 1-diphosphate (R01049, EC 2.7.6.1). Catalysed by ribose-phosphate pyrophosphokinase: BV494_05590.
* (Z)-But-2-ene-1,2,3-tricarboxylate <=> (2S,3R)-3-Hydroxybutane-1,2,3-tricarboxylate. (2S,3R)-3-Hydroxybutane-1,2,3-tricarboxylate <=> (Z)-But-2-ene-1,2,3-tricarboxylate + H2O (R04425, EC 4.2.1.99). Catalysed by aconitate hydratase 2 / 2-methylisocitrate dehydratase: BV494_13295; aconitate hydratase A / 2-methylisocitrate dehydratase: BV494_03820.
* Crotonoyl-CoA => Butanoyl-CoA. Butanoyl-CoA + NAD+ <=> Crotonoyl-CoA + NADH + H+ (R01171, EC 1.3.1.44). Catalysed by enoyl-[acyl-carrier protein] reductase / trans-2-enoyl-CoA reductase (NAD+): BV494_23565.
* 2-Oxoglutarate => Succinyl-CoA. 2-Oxoglutarate + CoA + NAD+ <=> Succinyl-CoA + CO2 + NADH + H+ (R08549, EC 1.2.1.105). Catalysed by 2-oxoglutarate dehydrogenase E1 component: BV494_10850; dihydrolipoyl dehydrogenase: BV494_13300; 2-oxoglutarate dehydrogenase E2 component (dihydrolipoamide succinyltransferase): BV494_10845.
* alpha-D-Glucose 6-phosphate <=> beta-D-Fructose 6-phosphate (R02740, EC 5.3.1.9). Catalysed by glucose-6-phosphate isomerase: BV494_18545.
* L-Serine => Ammonia + Pyruvate. L-Serine <=> Pyruvate + Ammonia (R00220, EC 4.3.1.17, 4.3.1.19). Catalysed by L-serine dehydratase: BV494_09400, BV494_14010; threonine dehydratase: BV494_17680.
* Formate => CO2. Formate + NAD+ <=> H+ + CO2 + NADH (R00519, EC 1.17.1.9). Catalysed by formate dehydrogenase iron-sulfur subunit: BV494_16445; formate dehydrogenase subunit gamma: BV494_16440.
* D-Gluconic acid => 6-Phospho-D-gluconate. ATP + D-Gluconic acid <=> ADP + 6-Phospho-D-gluconate (R01737, EC 2.7.1.12). Catalysed by gluconokinase: idnK (BV494_15730).
* Formaldehyde => Formate. S-Formylglutathione + H2O <=> Formate + Glutathione (R00527, EC 3.1.2.12). Catalysed by S-formylglutathione hydrolase: BV494_02375.
* Formaldehyde => Formate. S-(Hydroxymethyl)glutathione + NAD+ <=> S-Formylglutathione + NADH + H+ (R06983, EC 1.1.1.284). Catalysed by S-(hydroxymethyl)glutathione dehydrogenase / alcohol dehydrogenase: BV494_02380.

Modules complete in this genome
* Serine biosynthesis, glycerate-3P => serine (M00020)
* Cysteine biosynthesis, serine => cysteine (M00021)
* Citrate cycle, first carbon oxidation, oxaloacetate => 2-oxoglutarate (M00010)
* Citrate cycle, second carbon oxidation, 2-oxoglutarate => oxaloacetate (M00011)
* Glyoxylate cycle (M00012)
* Glycolysis, core module involving three-carbon compounds (M00002)
* PRPP biosynthesis, ribose-5P => PRPP (M00005)
* Glycolysis (Embden-Meyerhof pathway), glucose => pyruvate (M00001)
* Pentose phosphate pathway, non-oxidative phase, fructose-6P => ribose-5P (M00007)
* Citrate cycle (TCA cycle, Krebs cycle) (M00009)
* Glycine cleavage system (M00621)
* Phosphate acetyltransferase-acetate kinase pathway, acetyl-CoA => acetate (M00579)
* CAM (Crassulacean acid metabolism), dark (M00168)
* Pyruvate oxidation, pyruvate => acetyl-CoA (M00307)
